2-aminoethylphosphonate degradation I in an organism or community that the file does not name
Subsystem of BU (cumbof/muODE), a genome-scale metabolic model of an organism or community that the file does not name. It holds 4 reactions and 2 genes.

1. butanal:NAD+ oxidoreductase (CoA-acylating) (rxn00869_c0), EC 1.2.1.10
   NAD + CoA + Butanal <-> H+ + NADH + Butyryl-CoA  (cytosol)

2. (2-Aminoethyl)phosphonate:pyruvate aminotransferase (rxn02900_c0), EC 2.6.1.37
   Pyruvate + Ciliatine <-> L-Alanine + Phosphonoacetaldehyde  (cytosol)
   Genes: CP102263_1_3572

3. 2-Phosphonoacetaldehyde phosphonohydrolase (rxn00537_c0), EC 3.11.1.1
   H2O + Phosphonoacetaldehyde -> H+ + Phosphate + Acetaldehyde  (cytosol)
   Genes: CP102263_1_3573

4. acetaldehyde:NAD+ oxidoreductase (CoA-acetylating) (rxn00171_c0), EC 1.2.1.10
   NAD + CoA + Acetaldehyde <-> H+ + NADH + Acetyl-CoA  (cytosol)

Genes: CP102263_1_3573, CP102263_1_3572